One subsystem of AGORA2 Streptococcus agalactiae ILRI112, a genome-scale metabolic model of Streptococcus agalactiae ILRI112, version 2.01: 472 reactions and 135 genes (part 2 of 3).

- Diclofenac Acyl Glucuronide [extracellular space] -> Diclofenac Acyl Glucuronide [cytosol]. transport of D-Glucuronate Diclofenac Acyl Glucuronide, encoded by 1318615.3.750_58.peg.
- Diclofenac [cytosol] -> Diclofenac [extracellular space]. beta-glucuronidase reaction product export Diclofenac, no gene assigned.
- Di-N-Desethylamiodarone Glucuronide Conjugate (DDEA_Glc) [extracellular space] -> Di-N-Desethylamiodarone Glucuronide Conjugate (DDEA_Glc) [cytosol]. transport of D-Glucuronate Di-N-Desethylamiodarone Glucuronide Conjugate (DDEA_Glc), encoded by 1318615.3.750_58.peg.
- Di-N-Desethylamiodarone (DDEA) [cytosol] -> Di-N-Desethylamiodarone (DDEA) [extracellular space]. beta-glucuronidase reaction product export Di-N-Desethylamiodarone (DDEA), no gene assigned.
- Desmethylastemozole Glucuronide [extracellular space] -> Desmethylastemozole Glucuronide [cytosol]. transport of D-Glucuronate Desmethylastemozole Glucuronide, encoded by 1318615.3.750_58.peg.
- Desmethylastemizole [cytosol] -> Desmethylastemizole [extracellular space]. beta-glucuronidase reaction product export Desmethylastemizole, no gene assigned.
- ATP [cytosol] + Gemcitabine [extracellular space] + H2O [cytosol] -> ADP [cytosol] + Gemcitabine [cytosol] + H+ [cytosol] + phosphate [cytosol]. Gemcitabine (2,2-difluorodeoxycytidine) Purine nucleoside ABC transporter, encoded by 1318615.3.975_23.peg or 1318615.3.981_22.peg or 1318615.3.982_23.peg or 1318615.3.983_24.peg or 1318615.3.984_25.peg.
- 2,2-Difluorodeoxyuridine [cytosol] -> 2,2-Difluorodeoxyuridine [extracellular space]. 2,2-Difluorodeoxyuridine export, encoded by 1318615.3.975_23.peg or 1318615.3.981_22.peg or 1318615.3.982_23.peg or 1318615.3.983_24.peg or 1318615.3.984_25.peg.
- Digoxin 16-Glucuronide [extracellular space] -> Digoxin 16-Glucuronide [cytosol]. transport of D-Glucuronate Digoxin 16-Glucuronide, encoded by 1318615.3.750_58.peg.
- Digoxin [cytosol] -> Digoxin [extracellular space]. beta-glucuronidase reaction product export Digoxin, no gene assigned.
- Deleobuvir Glucuronide [extracellular space] -> Deleobuvir Glucuronide [cytosol]. transport of D-Glucuronate Deleobuvir Glucuronide, encoded by 1318615.3.750_58.peg.
- Deleobuvir [cytosol] -> Deleobuvir [extracellular space]. beta-glucuronidase reaction product export Deleobuvir, no gene assigned.
- 5-O-Desmethyl Donepezil [cytosol] -> 5-O-Desmethyl Donepezil [extracellular space]. beta-glucuronidase reaction product export 5-O-Desmethyl Donepezil, no gene assigned.
- 6-O-Desmethyldonepezil [cytosol] -> 6-O-Desmethyldonepezil [extracellular space]. beta-glucuronidase reaction product export 6-O-Desmethyldonepezil, no gene assigned.
- Donepezil Metabolite M11 [extracellular space] -> Donepezil Metabolite M11 [cytosol]. transport of D-Glucuronate Donepezil Metabolite M11, encoded by 1318615.3.750_58.peg.
- Donepezil Metabolite M12 [extracellular space] -> Donepezil Metabolite M12 [cytosol]. transport of D-Glucuronate Donepezil Metabolite M12, encoded by 1318615.3.750_58.peg.
- Donepezil Metabolite M13 [extracellular space] -> Donepezil Metabolite M13 [cytosol]. transport of D-Glucuronate Donepezil Metabolite M13, encoded by 1318615.3.750_58.peg.
- Donepezil Metabolite M14 [extracellular space] -> Donepezil Metabolite M14 [cytosol]. transport of D-Glucuronate Donepezil Metabolite M14, encoded by 1318615.3.750_58.peg.
- Donepezil Metabolite M9 [cytosol] -> Donepezil Metabolite M9 [extracellular space]. beta-glucuronidase reaction product export Donepezil Metabolite M9, no gene assigned.
- Etravarine Dihydroxylated Glucuronide [extracellular space] -> Etravarine Dihydroxylated Glucuronide [cytosol]. transport of D-Glucuronate Etravarine Dihydroxylated Glucuronide, encoded by 1318615.3.750_58.peg.
- Etravarine Dihydroxylated (M4, M5, M6) [cytosol] -> Etravarine Dihydroxylated (M4, M5, M6) [extracellular space]. beta-glucuronidase reaction product export Etravarine Dihydroxylated (M4  M5  M6), no gene assigned.
- Dihydroxyvoriconazole Glucuronide [extracellular space] -> Dihydroxyvoriconazole Glucuronide [cytosol]. transport of D-Glucuronate Dihydroxyvoriconazole Glucuronide, encoded by 1318615.3.750_58.peg.
- Dihydroxyvoriconazole [cytosol] -> Dihydroxyvoriconazole [extracellular space]. beta-glucuronidase reaction product export Dihydroxyvoriconazole, no gene assigned.
- ATP [cytosol] + 2-deoxy-D-ribose [extracellular space] + H2O [cytosol] -> ADP [cytosol] + 2-deoxy-D-ribose [cytosol] + H+ [cytosol] + phosphate [cytosol]. Deoxyribose transport via ABC system, encoded by SAIL_1760 and SAIL_1780 and SAIL_1790 and SAIL_1770.
- Dextrorphan O-Glucuronide [extracellular space] -> Dextrorphan O-Glucuronide [cytosol]. transport of D-Glucuronate Dextrorphan O-Glucuronide, encoded by 1318615.3.750_58.peg.
- Dextrorphan [cytosol] -> Dextrorphan [extracellular space]. beta-glucuronidase reaction product export Dextrorphan, no gene assigned.
- H+ [extracellular space] + D-lactate [extracellular space] <-> H+ [cytosol] + D-lactate [cytosol]. D-Lactate Transport via Proton Symport, no gene assigned.
- Efavirenz Glucuronide [extracellular space] -> Efavirenz Glucuronide [cytosol]. transport of D-Glucuronate Efavirenz Glucuronide, encoded by 1318615.3.750_58.peg.
- Efavirenz [cytosol] -> Efavirenz [extracellular space]. beta-glucuronidase reaction product export Efavirenz, no gene assigned.
- Eltrombopag Glucuronide (M2) [extracellular space] -> Eltrombopag Glucuronide (M2) [cytosol]. transport of D-Glucuronate Eltrombopag Glucuronide (M2), encoded by 1318615.3.750_58.peg.
- Eltrombopag M3 (Glucuronide Conjugate) [extracellular space] -> Eltrombopag M3 (Glucuronide Conjugate) [cytosol]. transport of D-Glucuronate Eltrombopag M3 (Glucuronide Conjugate), encoded by 1318615.3.750_58.peg.
- Eltrombopag M4 (Glucuronide Conjugate) [extracellular space] -> Eltrombopag M4 (Glucuronide Conjugate) [cytosol]. transport of D-Glucuronate Eltrombopag M4 (Glucuronide Conjugate), encoded by 1318615.3.750_58.peg.
- Eltrombopag [cytosol] -> Eltrombopag [extracellular space]. beta-glucuronidase reaction product export Eltrombopag, no gene assigned.
- Estradiol c [cytosol] -> Estradiol c [extracellular space]. beta-glucuronidase reaction product export estradiol, no gene assigned.
- 17beta-estradiol 3-glucosiduronic acid [extracellular space] -> 17beta-estradiol 3-glucosiduronic acid [cytosol]. Transport of estradiol-17-glucuronide, encoded by 1318615.3.750_58.peg.
- Estriol c [cytosol] -> Estriol c [extracellular space]. beta-glucuronidase reaction product export estriol, no gene assigned.
- Estrone cytosol [cytosol] -> Estrone cytosol [extracellular space]. beta-glucuronidase reaction product export estrone, no gene assigned.
- estrone 3-glucosiduronic acid [extracellular space] -> estrone 3-glucosiduronic acid [cytosol]. Transport of Estrone-3-glucuronide, encoded by 1318615.3.750_58.peg.
- Ethanol [extracellular space] + H+ [extracellular space] <-> Ethanol [cytosol] + H+ [cytosol]. ethanol reversible transport via proton symport, no gene assigned.
- Ezetimibe Glucuronide [extracellular space] -> Ezetimibe Glucuronide [cytosol]. transport of D-Glucuronate Ezetimibe Glucuronide, encoded by 1318615.3.750_58.peg.
- Ezetimibe [cytosol] -> Ezetimibe [extracellular space]. beta-glucuronidase reaction product export Ezetimibe, no gene assigned.
- ATP [cytosol] + Fe2+ [extracellular space] + H2O [cytosol] -> ADP [cytosol] + Fe2+ [cytosol] + H+ [cytosol] + phosphate [cytosol]. iron (II) transport via ABC system, no gene assigned.
- ATP [cytosol] + Fe3+ [extracellular space] + H2O [cytosol] -> ADP [cytosol] + Fe3+ [cytosol] + H+ [cytosol] + phosphate [cytosol]. iron (III) transport via ABC system (EC 3.6.3.30), no gene assigned.
- ATP [cytosol] + Ferrichrome [extracellular space] + H2O [cytosol] -> ADP [cytosol] + Ferrichrome [cytosol] + H+ [cytosol] + phosphate [cytosol]. Ferrichrome transport via ABC module, encoded by unknown gene and (SAIL_11320 or SAIL_14500) and unknown genes.
- ATP [cytosol] + 2 Citrate [extracellular space] + Fe3+ [extracellular space] + H2O [cytosol] -> ADP [cytosol] + 2 Citrate [cytosol] + Fe3+ [cytosol] + H+ [cytosol] + phosphate [cytosol]. iron (III) dicitrate transport via ABC system, encoded by SAIL_11330.
- ATP [cytosol] + Folate [cytosol] + H2O [cytosol] -> ADP [cytosol] + Folate [extracellular space] + H+ [cytosol] + phosphate [cytosol]. Folate Transport by ABCa11, encoded by 1318615.3.2045_26.peg or 1318615.3.2046_27.peg.
- Formate [extracellular space] <-> Formate [cytosol]. formate transport via diffusion, no gene assigned.
- D-Fructose [extracellular space] + Phosphoenolpyruvate [cytosol] -> D-Fructose 1-phosphate [cytosol] + Pyruvate [cytosol]. D-fructose transport via PEP:Pyr PTS, encoded by (SAIL_13950 or SAIL_13940) and (SAIL_13950 or SAIL_13940) and (SAIL_13950 or SAIL_13940) and unknown gene and SAIL_9670.
- fluvstatin-glucuronide [extracellular space] -> fluvstatin-glucuronide [cytosol]. transport of D-Glucuronate fluvstatin-glucuronide, encoded by 1318615.3.750_58.peg.
- des-isopropyl-dihydro-fluvastatin-tetranor-glucuronide [extracellular space] -> des-isopropyl-dihydro-fluvastatin-tetranor-glucuronide [cytosol]. transport of D-Glucuronate des-isopropyl-dihydro-fluvastatin-tetranor-glucuronide, encoded by 1318615.3.750_58.peg.
- des-isopropyl-dihydro-fluvastatin-tetranor [cytosol] -> des-isopropyl-dihydro-fluvastatin-tetranor [extracellular space]. beta-glucuronidase reaction product export des-isopropyl-dihydro-fluvastatin-tetranor, no gene assigned.
- fluvastatin [cytosol] -> fluvastatin [extracellular space]. beta-glucuronidase reaction product export fluvastatin, no gene assigned.
- galactitol [extracellular space] + Phosphoenolpyruvate [cytosol] -> Galactitol 1-phosphate [cytosol] + Pyruvate [cytosol]. Galactitol transport via PEP:Pyr PTS, encoded by SAIL_5370 and unknown gene and SAIL_9670 and (SAIL_5390 or SAIL_5340) and (SAIL_5380 or SAIL_5350 or SAIL_18690).
- ATP [cytosol] + D-Galactose [extracellular space] + H2O [cytosol] -> ADP [cytosol] + D-Galactose [cytosol] + H+ [cytosol] + phosphate [cytosol]. D-galactose transport via ABC system (EC 3.6.3.17), no gene assigned.
- D-Glucosamine [extracellular space] + Phosphoenolpyruvate [cytosol] -> D-Glucosamine 6-phosphate [cytosol] + Pyruvate [cytosol]. D-glucosamine transport via PEP:Pyr PTS, encoded by SAIL_9670 and unknown gene.
- ATP [cytosol] + gamma-butyrobetaine [extracellular space] + H2O [cytosol] -> ADP [cytosol] + gamma-butyrobetaine [cytosol] + H+ [cytosol] + phosphate [cytosol]. gbbtn[c] ABC transport, encoded by SAIL_18590 and SAIL_18600 and SAIL_18590.
- glycolaldehyde [extracellular space] <-> glycolaldehyde [cytosol]. Glycoaldehydye reversible transport, no gene assigned.
- glucuronide-conjugate of 3-methoxy-acetaminophen [extracellular space] -> glucuronide-conjugate of 3-methoxy-acetaminophen [cytosol]. transport of D-Glucuronate glucuronide-conjugate of 3-methoxy-acetaminophen, encoded by 1318615.3.750_58.peg.
- D-glucuronate [extracellular space] + H+ [extracellular space] <-> D-glucuronate [cytosol] + H+ [cytosol]. glucuronate transport in via proton symport, no gene assigned.
- ATP [cytosol] + D-glucose [extracellular space] + H2O [cytosol] -> ADP [cytosol] + D-glucose [cytosol] + H+ [cytosol] + phosphate [cytosol]. D-glucose transport via ABC system (EC 3.6.3.17), encoded by unknown genes and SAIL_5430) or SAIL_19440.
- D-glucose [extracellular space] + Phosphoenolpyruvate [cytosol] -> D-Glucose 6-phosphate [cytosol] + Pyruvate [cytosol]. D-glucose transport via PEP:Pyr PTS, encoded by unknown genes and SAIL_9670 and unknown genes or (SAIL_19900 and SAIL_19900).
- Galantamine Glucuronide [extracellular space] -> Galantamine Glucuronide [cytosol]. transport of D-Glucuronate Galantamine Glucuronide, encoded by 1318615.3.750_58.peg.
- Galantamine [cytosol] -> Galantamine [extracellular space]. beta-glucuronidase reaction product export Galantamine, no gene assigned.
- L-glutamate [extracellular space] + H+ [extracellular space] <-> L-glutamate [cytosol] + H+ [cytosol]. L-glutamate transport via proton symport, reversible, no gene assigned.
- ATP [cytosol] + Glycyl-L-asparagine [extracellular space] + H2O [cytosol] -> ADP [cytosol] + Glycyl-L-asparagine [cytosol] + H+ [cytosol] + phosphate [cytosol]. Glycyl-L-asparagine transport via ABC system, encoded by SAIL_2160 or (SAIL_2140 or SAIL_15760) or (SAIL_15750 or SAIL_2150) or (SAIL_2120 or SAIL_10970).
- ATP [cytosol] + Glycyl-L-aspartate [extracellular space] + H2O [cytosol] -> ADP [cytosol] + Glycyl-L-aspartate [cytosol] + H+ [cytosol] + phosphate [cytosol]. Glycyl-L-aspartate transport via ABC system, encoded by SAIL_2160 or (SAIL_15760 or SAIL_2140) or (SAIL_2150 or SAIL_15750) or (SAIL_10970 or SAIL_2120).
- ATP [cytosol] + glycine betaine [extracellular space] + H2O [cytosol] -> ADP [cytosol] + glycine betaine [cytosol] + H+ [cytosol] + phosphate [cytosol]. Glycine betaine transport via ABC system, encoded by (SAIL_18590 and SAIL_18600 and SAIL_18590) or SAIL_21230 or SAIL_21240 or SAIL_18600.
- glycine betaine [extracellular space] + H+ [extracellular space] <-> glycine betaine [cytosol] + H+ [cytosol]. Glycine betaine transport via proton symport, reversible, encoded by SAIL_12360.
- Glycerol 3-phosphate [extracellular space] + H+ [extracellular space] <-> Glycerol 3-phosphate [cytosol] + H+ [cytosol]. glycerol-3-phosphate transport in via proton symport, encoded by SAIL_14970 or SAIL_14980.
- ATP [cytosol] + Gly-Cys [extracellular space] + H2O [cytosol] -> ADP [cytosol] + Gly-Cys [cytosol] + H+ [cytosol] + phosphate [cytosol]. Gly-Cys ABC transporter, encoded by SAIL_2160 or (SAIL_2140 or SAIL_15760) or (SAIL_2150 or SAIL_15750) or (SAIL_2120 or SAIL_10970).
- Glycerol [cytosol] <-> Glycerol [extracellular space]. Glycerol Transport via Channel, encoded by SAIL_17040 or SAIL_3450.
- ATP [cytosol] + Glycyl-L-glutamine [extracellular space] + H2O [cytosol] -> ADP [cytosol] + Glycyl-L-glutamine [cytosol] + H+ [cytosol] + phosphate [cytosol]. Glycyl-L-glutamine transport via ABC system, encoded by SAIL_2160 or (SAIL_15760 or SAIL_2140) or (SAIL_2150 or SAIL_15750) or (SAIL_2120 or SAIL_10970).
- ATP [cytosol] + Glycyl-L-glutamate [extracellular space] + H2O [cytosol] -> ADP [cytosol] + Glycyl-L-glutamate [cytosol] + H+ [cytosol] + phosphate [cytosol]. Glycyl-L-glutamate transport via ABC system, encoded by SAIL_2160 or (SAIL_15760 or SAIL_2140) or (SAIL_2150 or SAIL_15750) or (SAIL_2120 or SAIL_10970).
- Glycylleucine [extracellular space] + H+ [extracellular space] -> Glycylleucine [cytosol] + H+ [cytosol]. Transport of Glycylleucine by the Apical Pept1 Amino Acid Transporters, encoded by SAIL_2160 or (SAIL_15760 or SAIL_2140) or (SAIL_15750 or SAIL_2150) or (SAIL_10970 or SAIL_2120).
- ATP [cytosol] + Glycyl-L-methionine [extracellular space] + H2O [cytosol] -> ADP [cytosol] + Glycyl-L-methionine [cytosol] + H+ [cytosol] + phosphate [cytosol]. Glycyl-L-methionine transport via ABC system, encoded by SAIL_2160 or (SAIL_15760 or SAIL_2140) or (SAIL_2150 or SAIL_15750) or (SAIL_10970 or SAIL_2120).
- ATP [cytosol] + Glycylphenylalanine [extracellular space] + H2O [cytosol] -> ADP [cytosol] + Glycylphenylalanine [cytosol] + H+ [cytosol] + phosphate [cytosol]. Glycyl-L-phenylalanine transport via ABC system, encoded by SAIL_2160 or (SAIL_2140 or SAIL_15760) or (SAIL_2150 or SAIL_15750) or (SAIL_10970 or SAIL_2120).
- ATP [cytosol] + Glycylproline [extracellular space] + H2O [cytosol] -> ADP [cytosol] + Glycylproline [cytosol] + H+ [cytosol] + phosphate [cytosol]. Glycyl-L-proline transport via ABC system, encoded by SAIL_2160 or (SAIL_15760 or SAIL_2140) or (SAIL_2150 or SAIL_15750) or (SAIL_2120 or SAIL_10970).
- ATP [cytosol] + Glycyl-L-tyrosine [extracellular space] + H2O [cytosol] -> ADP [cytosol] + Glycyl-L-tyrosine [cytosol] + H+ [cytosol] + phosphate [cytosol]. Glycyl-L-tyrosine transport via ABC system, encoded by SAIL_2160 or (SAIL_15760 or SAIL_2140) or (SAIL_2150 or SAIL_15750) or (SAIL_10970 or SAIL_2120).
- Gemfibrozil 1-O-Beta-Glucuronide [extracellular space] -> Gemfibrozil 1-O-Beta-Glucuronide [cytosol]. transport of D-Glucuronate Gemfibrozil 1-O-Beta-Glucuronide, encoded by 1318615.3.750_58.peg.
- M3 Glucuronide [extracellular space] -> M3 Glucuronide [cytosol]. transport of D-Glucuronate M3 Glucuronide, encoded by 1318615.3.750_58.peg.
- Gemfibrozil M3 (Benzoic Acid Metabolite) [cytosol] -> Gemfibrozil M3 (Benzoic Acid Metabolite) [extracellular space]. beta-glucuronidase reaction product export Gemfibrozil M3 (Benzoic Acid Metabolite), no gene assigned.
- M2 Glucuronide [extracellular space] -> M2 Glucuronide [cytosol]. transport of D-Glucuronate M2 Glucuronide, encoded by 1318615.3.750_58.peg.
- Gemfibrozil M2 (Benzyl Alcohol Metabolite) [cytosol] -> Gemfibrozil M2 (Benzyl Alcohol Metabolite) [extracellular space]. beta-glucuronidase reaction product export Gemfibrozil M2 (Benzyl Alcohol Metabolite), no gene assigned.
- M1 Glucuronide [extracellular space] -> M1 Glucuronide [cytosol]. transport of D-Glucuronate M1 Glucuronide, encoded by 1318615.3.750_58.peg.
- Gemfibrozil M1 (4-Ring Hydroxylated Metabolite) [cytosol] -> Gemfibrozil M1 (4-Ring Hydroxylated Metabolite) [extracellular space]. beta-glucuronidase reaction product export Gemfibrozil M1 (4-Ring Hydroxylated Metabolite), no gene assigned.
- Gemfibrozil [cytosol] -> Gemfibrozil [extracellular space]. beta-glucuronidase reaction product export Gemfibrozil, no gene assigned.
- glucuronide-thiomethyl-acetaminophen conjugate [extracellular space] -> glucuronide-thiomethyl-acetaminophen conjugate [cytosol]. transport of D-Glucuronate glucuronide-thiomethyl-acetaminophen conjugate, encoded by 1318615.3.750_58.peg.
- H2O [extracellular space] <-> H2O [cytosol]. H2O Transport via Diffusion, no gene assigned.
- ATP [cytosol] + H2O [cytosol] + Protoheme [extracellular space] -> ADP [cytosol] + H+ [cytosol] + Protoheme [cytosol] + phosphate [cytosol]. Heme transport via ABC system (EC 3.6.3.41), no gene assigned.
- L-histidine [cytosol] <-> L-histidine [extracellular space]. Transport of L-Histidine by Y+ Transporter, encoded by 1318615.3.1444_16.peg.
- 4-Amino-5-hydroxymethyl-2-methylpyrimidine [extracellular space] + ATP [cytosol] + H2O [cytosol] -> 4-Amino-5-hydroxymethyl-2-methylpyrimidine [cytosol] + ADP [cytosol] + H+ [cytosol] + phosphate [cytosol]. Hydroxymethylpyrimidine transport via ABC, encoded by 1318615.3.889_26.peg or 1318615.3.890_29.peg.
- Hesperetin 3,7-Diglucuronide [extracellular space] -> Hesperetin 3,7-Diglucuronide [cytosol]. transport of D-Glucuronate Hesperetin 3 7-Diglucuronide, encoded by 1318615.3.750_58.peg.
- Hesperetin 3-O-Glucuronide 7-Sulfate [extracellular space] -> Hesperetin 3-O-Glucuronide 7-Sulfate [cytosol]. transport of D-Glucuronate Hesperetin 3-O-Glucuronide 7-Sulfate, encoded by 1318615.3.750_58.peg.
- Hesperetin 3-O-Sulfate [cytosol] -> Hesperetin 3-O-Sulfate [extracellular space]. beta-glucuronidase reaction product export Hesperetin 3-O-Sulfate, no gene assigned.
- Hesperetin 7-O-Glucuronide 3-Sulfate [extracellular space] -> Hesperetin 7-O-Glucuronide 3-Sulfate [cytosol]. transport of D-Glucuronate Hesperetin 7-O-Glucuronide 3-Sulfate, encoded by 1318615.3.750_58.peg.
- Hesperetin 7-O-Sulfate [cytosol] -> Hesperetin 7-O-Sulfate [extracellular space]. beta-glucuronidase reaction product export Hesperetin 7-O-Sulfate, no gene assigned.
- Hesperetin [cytosol] -> Hesperetin [extracellular space]. beta-glucuronidase reaction product export Hesperetin, no gene assigned.
- ibuprofen acyl glucuronide [extracellular space] -> ibuprofen acyl glucuronide [cytosol]. transport of D-Glucuronate ibuprofen acyl glucuronide, encoded by 1318615.3.750_58.peg.
- ibuprofen-S [cytosol] -> ibuprofen-S [extracellular space]. beta-glucuronidase reaction product export ibuprofen-S, no gene assigned.
- ATP [cytosol] + H2O [cytosol] + L-isoleucine [extracellular space] -> ADP [cytosol] + H+ [cytosol] + L-isoleucine [cytosol] + phosphate [cytosol]. L-isoleucine transport via ABC system, encoded by 1318615.3.1535_24.peg or 1318615.3.1536_25.peg or 1318615.3.1537_26.peg or 1318615.3.1538_23.peg or 1318615.3.1539_22.peg.
- H+ [extracellular space] + L-isoleucine [extracellular space] <-> H+ [cytosol] + L-isoleucine [cytosol]. L-isoleucine reversible transport via proton symport, encoded by SAIL_16890 or SAIL_16110.
- L-isoleucine [extracellular space] + Sodium [extracellular space] -> L-isoleucine [cytosol] + Sodium [cytosol]. Transport of L-Isoleucine  via Sodium Symport, encoded by 1318615.3.1514_27.peg or 1318615.3.1592_27.peg.
- Indomethacin Glucuronide [extracellular space] -> Indomethacin Glucuronide [cytosol]. transport of D-Glucuronate Indomethacin Glucuronide, encoded by 1318615.3.750_58.peg.
- Indomethacin [cytosol] -> Indomethacin [extracellular space]. beta-glucuronidase reaction product export Indomethacin, no gene assigned.
- Indanyl Glucuronide M1 [extracellular space] -> Indanyl Glucuronide M1 [cytosol]. transport of D-Glucuronate Indanyl Glucuronide M1, encoded by 1318615.3.750_58.peg.
- Indinavir [cytosol] -> Indinavir [extracellular space]. beta-glucuronidase reaction product export Indinavir, no gene assigned.
- Isosorbide 5-Mononitrate 2-Beta-D-Glucuronide [extracellular space] -> Isosorbide 5-Mononitrate 2-Beta-D-Glucuronide [cytosol]. transport of D-Glucuronate Isosorbide 5-Mononitrate 2-Beta-D-Glucuronide, encoded by 1318615.3.750_58.peg.
- Isosorbide 5-Mononitrate [cytosol] -> Isosorbide 5-Mononitrate [extracellular space]. beta-glucuronidase reaction product export Isosorbide 5-Mononitrate, no gene assigned.
- Ketoprofen Glucuronide [extracellular space] -> Ketoprofen Glucuronide [cytosol]. transport of D-Glucuronate Ketoprofen Glucuronide, encoded by 1318615.3.750_58.peg.
- Ketoprofen (2-(3-Benzoylphenyl)Propionic Acid) [cytosol] -> Ketoprofen (2-(3-Benzoylphenyl)Propionic Acid) [extracellular space]. beta-glucuronidase reaction product export Ketoprofen (2-(3-Benzoylphenyl)Propionic Acid), no gene assigned.
- ATP [cytosol] + H2O [cytosol] + L-leucine [extracellular space] -> ADP [cytosol] + H+ [cytosol] + L-leucine [cytosol] + phosphate [cytosol]. L-leucine transport via ABC system, encoded by 1318615.3.1535_24.peg or 1318615.3.1536_25.peg or 1318615.3.1537_26.peg or 1318615.3.1538_23.peg or 1318615.3.1539_22.peg.
- H+ [extracellular space] + L-leucine [extracellular space] <-> H+ [cytosol] + L-leucine [cytosol]. L-leucine reversible transport via proton symport, encoded by SAIL_16110 or SAIL_16890.
- L-leucine [extracellular space] + Sodium [extracellular space] -> L-leucine [cytosol] + Sodium [cytosol]. Transport of L-Leucine via Sodium Symport, encoded by 1318615.3.1514_27.peg or 1318615.3.1592_27.peg.
- Losartan-E3174/ losartan-M6 [cytosol] -> Losartan-E3174/ losartan-M6 [extracellular space]. beta-glucuronidase reaction product export Losartan-E3174/ losartan-M6, no gene assigned.
- Losartan-N1-glucuronide [extracellular space] -> Losartan-N1-glucuronide [cytosol]. transport of D-Glucuronate Losartan-N1-glucuronide, encoded by 1318615.3.750_58.peg.
- Losartan-M4 (glucuronide derivative) [extracellular space] -> Losartan-M4 (glucuronide derivative) [cytosol]. transport of D-Glucuronate Losartan-M4 (glucuronide derivative), encoded by 1318615.3.750_58.peg.
- Losartan-N2-glucuronide / Losartan-M7 [extracellular space] -> Losartan-N2-glucuronide / Losartan-M7 [cytosol]. transport of D-Glucuronate Losartan-N2-glucuronide / Losartan-M7, encoded by 1318615.3.750_58.peg.
- Losartan [cytosol] -> Losartan [extracellular space]. beta-glucuronidase reaction product export Losartan, no gene assigned.
- H+ [extracellular space] + L-lysine [extracellular space] <-> H+ [cytosol] + L-lysine [cytosol]. L-lysine reversible transport via proton symport, encoded by 1318615.3.144_25.peg.
- H+ [extracellular space] + L-lactate [extracellular space] <-> H+ [cytosol] + L-lactate [cytosol]. L-Lactate Reversible Transport via Proton Symport, no gene assigned.
- ATP [cytosol] + H2O [cytosol] + Maltohexaose [extracellular space] -> ADP [cytosol] + H+ [cytosol] + Maltohexaose [cytosol] + phosphate [cytosol]. maltohexaose transport via ABC system, encoded by SAIL_15030 or SAIL_15040 or SAIL_15020.
- ATP [cytosol] + H2O [cytosol] + maltotriose [extracellular space] -> ADP [cytosol] + H+ [cytosol] + maltotriose [cytosol] + phosphate [cytosol]. Maltotriose transport via ABC system (EC 3.6.3), encoded by SAIL_15030 and SAIL_15020 and unknown gene and SAIL_15040.
- ATP [cytosol] + H2O [cytosol] + Maltose [extracellular space] -> ADP [cytosol] + H+ [cytosol] + Maltose [cytosol] + phosphate [cytosol]. maltose transport via ABC system (EC 3.6.3.19), encoded by (unknown gene and SAIL_5430 and unknown gene) or SAIL_19440 or (SAIL_15040 and SAIL_15030 and SAIL_15020).
- Maltose [extracellular space] + Phosphoenolpyruvate [cytosol] -> Maltose 6-phosphate [cytosol] + Pyruvate [cytosol]. maltose transport via PEP:Pyr PTS, encoded by unknown gene and SAIL_9670 and SAIL_19900 and SAIL_19900.
- ATP [cytosol] + H2O [cytosol] + mannotriose (beta-1,4) [extracellular space] -> ADP [cytosol] + H+ [cytosol] + mannotriose (beta-1,4) [cytosol] + phosphate [cytosol]. mannotriose transport via ABC transporter, no gene assigned.
- D-Mannose [extracellular space] + Phosphoenolpyruvate [cytosol] -> D-Mannose 6-phosphate [cytosol] + Pyruvate [cytosol]. D-mannose transport via PEP:Pyr PTS, encoded by (SAIL_4390 or SAIL_19730) or (SAIL_4400 and SAIL_4410 and unknown gene and SAIL_4410 and SAIL_9670).
- Midazolam-Glucuronide [extracellular space] -> Midazolam-Glucuronide [cytosol]. transport of D-Glucuronate Midazolam-glucuronide, encoded by 1318615.3.750_58.peg.
- Midazolam Glucuronide [extracellular space] -> Midazolam Glucuronide [cytosol]. transport of D-Glucuronate Midazolam Glucuronide, encoded by 1318615.3.750_58.peg.
- Midazolam [cytosol] -> Midazolam [extracellular space]. beta-glucuronidase reaction product export Midazolam, no gene assigned.
- ATP [cytosol] + H2O [cytosol] + L-methionyl-L-alanine [extracellular space] -> ADP [cytosol] + H+ [cytosol] + L-methionyl-L-alanine [cytosol] + phosphate [cytosol]. L-methionyl-L-alanine transport via ABC system, encoded by SAIL_2160 or (SAIL_15760 or SAIL_2140) or (SAIL_15750 or SAIL_2150) or (SAIL_2120 or SAIL_10970).
- ATP [cytosol] + H2O [cytosol] + D-Methionine [extracellular space] -> ADP [cytosol] + H+ [cytosol] + D-Methionine [cytosol] + phosphate [cytosol]. D-methionine transport via ABC system, encoded by (SAIL_9210 or SAIL_16940 or SAIL_10870) and unknown gene and (SAIL_16910 or SAIL_9200).
- ATP [cytosol] + H2O [cytosol] + L-Methionine Sulfoxide [extracellular space] -> ADP [cytosol] + H+ [cytosol] + L-Methionine Sulfoxide [cytosol] + phosphate [cytosol]. L-methionine S-oxide transport via ABC system, encoded by (SAIL_9210 or SAIL_16940 or SAIL_10870) and unknown gene and (SAIL_9200 or SAIL_16910).
- ATP [cytosol] + H2O [cytosol] + L-methionine-R-sulfoxide [extracellular space] -> ADP [cytosol] + H+ [cytosol] + L-methionine-R-sulfoxide [cytosol] + phosphate [cytosol]. L-methionine R-oxide transport via ABC system, encoded by (SAIL_16910 or SAIL_9200) and unknown gene and (SAIL_10870 or SAIL_9210 or SAIL_16940).
- ATP [cytosol] + H2O [cytosol] + L-methionine [extracellular space] -> ADP [cytosol] + H+ [cytosol] + L-methionine [cytosol] + phosphate [cytosol]. L-methionine transport via ABC system, encoded by 1318615.3.1588_28.peg or 1318615.3.1589_27.peg or 1318615.3.1590_26.peg or 1318615.3.1597_25.peg or 1318615.3.256_23.peg or 1318615.3.277_23.peg or 1318615.3.828_23.peg or 1318615.3.996_25.peg.
- Misonidazole Glucuronide [extracellular space] -> Misonidazole Glucuronide [cytosol]. transport of D-Glucuronate Misonidazole Glucuronide, encoded by 1318615.3.750_58.peg.
- Misonidazole [cytosol] -> Misonidazole [extracellular space]. beta-glucuronidase reaction product export Misonidazole, no gene assigned.
- Menaquinone 7 [extracellular space] -> Menaquinone 7 [cytosol]. Menaquinone secretion (menaquinone 7), no gene assigned.
- D-Mannitol [extracellular space] + Phosphoenolpyruvate [cytosol] -> D-Mannitol 1-phosphate [cytosol] + Pyruvate [cytosol]. mannitol transport via PEP:Pyr PTS, encoded by unknown genes and SAIL_9670 and unknown genes.
- ATP [cytosol] + H2O [cytosol] + Mn2+ [extracellular space] -> ADP [cytosol] + H+ [cytosol] + Mn2+ [cytosol] + phosphate [cytosol]. manganese transport via ABC system (EC 3.6.3.35), encoded by unknown gene and SAIL_15900 and SAIL_15910 and SAIL_15890.
- H+ [extracellular space] + Mn2+ [extracellular space] -> H+ [cytosol] + Mn2+ [cytosol]. manganese transport in via proton symport, encoded by SAIL_8900.
- Morphine 3-Glucuronide [extracellular space] -> Morphine 3-Glucuronide [cytosol]. transport of D-Glucuronate Morphine 3-Glucuronide, encoded by 1318615.3.750_58.peg.
- Morphine 6-Glucuronide [extracellular space] -> Morphine 6-Glucuronide [cytosol]. transport of D-Glucuronate Morphine 6-Glucuronide, encoded by 1318615.3.750_58.peg.
- Morphine [cytosol] -> Morphine [extracellular space]. beta-glucuronidase reaction product export Morphine, no gene assigned.
- Metronidazole Beta-D-Glucuronide [extracellular space] -> Metronidazole Beta-D-Glucuronide [cytosol]. transport of D-Glucuronate Metronidazole Beta-D-Glucuronide, encoded by 1318615.3.750_58.peg.
- Metronidazole [cytosol] -> Metronidazole [extracellular space]. beta-glucuronidase reaction product export Metronidazole, no gene assigned.
- ATP [cytosol] + H2O [cytosol] + Nicotinate [extracellular space] -> ADP [cytosol] + H+ [cytosol] + Nicotinate [cytosol] + phosphate [cytosol]. Nicotinic acid transport in via ABC transporter, encoded by 1318615.3.1558.peg.
- H+ [extracellular space] + Sodium [cytosol] <-> H+ [cytosol] + Sodium [extracellular space]. Sodium Proton Antiporter (H:Na Is 1:1), encoded by (SAIL_10820 or SAIL_19030 or SAIL_19040) or ((SAIL_10820 or SAIL_19030 or SAIL_19040) and unknown gene).
- Ammonium [extracellular space] <-> Ammonium [cytosol]. Transport of Ammonium ion (EC 3.2.1.18), no gene assigned.
- Nisoldipine (M5) Glucuronide [extracellular space] -> Nisoldipine (M5) Glucuronide [cytosol]. transport of D-Glucuronate Nisoldipine (M5) Glucuronide, encoded by 1318615.3.750_58.peg.
- Nisoldipine (M5) [cytosol] -> Nisoldipine (M5) [extracellular space]. beta-glucuronidase reaction product export Nisoldipine (M5), no gene assigned.
- Norverapamil Glucuronide [extracellular space] -> Norverapamil Glucuronide [cytosol]. transport of D-Glucuronate Norverapamil Glucuronide, encoded by 1318615.3.750_58.peg.

Subsystem: Transport, extracellular